A KEGG organism pathway
Organism: Pantoea sp. MT58 (Prokaryotes > Bacteria > Enterobacteria > Pantoea)
The steps and any description are KEGG's general ones. This genome's genes are matched to them by orthology.
Only part of this genome's gene assignments is listed here.

## Reactions
* D-Fructose 6-phosphate <=> D-Mannose 6-phosphate. D-Mannose 6-phosphate <=> D-Fructose 6-phosphate (R00772, EC 5.3.1.8). Catalysed by mannose-6-phosphate isomerase: manA (IAI47_10340).
* D-Fructose => D-Fructose 6-phosphate. ATP + D-Fructose <=> ADP + D-Fructose 6-phosphate (R00760, EC 2.7.1.4). Catalysed by fructokinase: mak (IAI47_14905), IAI47_21870.
* D-Fructose 1,6-bisphosphate => D-Fructose 6-phosphate. D-Fructose 1,6-bisphosphate + H2O <=> D-Fructose 6-phosphate + Orthophosphate (R00762, EC 3.1.3.11). Catalysed by fructose-1,6-bisphosphatase II: glpX (IAI47_00820); fructose-1,6-bisphosphatase I: fbp (IAI47_02750).
* D-Glyceraldehyde 3-phosphate <=> Glycerone phosphate (R01015, EC 5.3.1.1). Catalysed by triosephosphate isomerase (TIM): tpiA (IAI47_00795).
* D-Fructose 1-phosphate => D-Fructose 1,6-bisphosphate. ATP + D-Fructose 1-phosphate <=> ADP + D-Fructose 1,6-bisphosphate (R13203, EC 2.7.1.56). Catalysed by 1-phosphofructokinase: fruK (IAI47_06655).
* D-Mannose => D-Mannose 6-phosphate. Protein N(pi)-phospho-L-histidine + D-Mannose <=> Protein histidine + D-Mannose 6-phosphate (R02630, EC 2.7.1.191). Catalysed by mannose PTS system EIIAB component: manX (IAI47_08770).
* L-Rhamnulose => L-Rhamnulose 1-phosphate. ATP + L-Rhamnulose <=> ADP + L-Rhamnulose 1-phosphate (R03014, EC 2.7.1.5). Catalysed by rhamnulokinase: rhaB (IAI47_09700).
* L-Rhamnulose 1-phosphate => (S)-Lactaldehyde + Glycerone phosphate. L-Rhamnulose 1-phosphate <=> Glycerone phosphate + (S)-Lactaldehyde (R02263, EC 4.1.2.19). Catalysed by rhamnulose-1-phosphate aldolase: rhaD (IAI47_09710).
* alpha-D-Glucose <=> D-Fructose (R00878, EC 5.3.1.5). Catalysed by xylose isomerase: IAI47_10015.
* D-Allose => D-Allose 6-phosphate. ATP + D-Allose <=> ADP + D-Allose 6-phosphate (R03576, EC 2.7.1.55). Catalysed by allose kinase: alsK (IAI47_04630).
* D-Mannitol 1-phosphate <=> D-Fructose 6-phosphate. D-Mannitol 1-phosphate + NAD+ <=> D-Fructose 6-phosphate + NADH + H+ (R00758, EC 1.1.1.17). Catalysed by mannitol-1-phosphate 5-dehydrogenase: mtlD (IAI47_18705).
* D-Mannitol 1-phosphate <=> Mannitol. D-Mannitol 1-phosphate + H2O <=> Mannitol + Orthophosphate (R02167, EC 3.1.3.22). Catalysed by mannitol-1-/sugar-/sorbitol-6-/2-deoxyglucose-6-phosphatase: hxpB (IAI47_11010).

Name of this pathway: Fructose and mannose metabolism - Pantoea sp. MT58
KEGG pathway pamt00051
Class: Metabolism > Carbohydrate metabolism
